BiGGr 562_61488: genome-scale metabolic model of Escherichia coli (genome 562.61488)
A strain model in the BiGGr repository.

The model has 2730 reactions, 1942 metabolites and 1463 genes. Metabolites by compartment: cytosol 1133, periplasm 467, extracellular space 342.
The model file names no subsystems; reactions are grouped by the subsystem or pathway that their identifiers have in BiGG, VMH, KEGG or MetaCyc, so a group may be only a fragment of its pathway.

Subsystems (reactions, genes):
- Reactions with no subsystem: 578, 246
- Exchange and demand reactions: 337, 0
- Transport, Inner Membrane: 301, 261
- Transport, Outer Membrane Porin: 268, 8
- Alternate Carbon Metabolism: 208, 181
- Cofactor and Prosthetic Group Biosynthesis: 145, 133
- Transport: 132, 106
- Nucleotide Salvage Pathway: 128, 84
- Inorganic Ion Transport and Metabolism: 68, 68
- Cell Envelope Biosynthesis: 54, 40
- Oxidative Phosphorylation: 49, 93
- Glycerophospholipid metabolism: 39, 11
- Transport, Outer Membrane: 39, 21
- Arginine and proline metabolism: 38, 39
- Membrane Lipid Metabolism: 29, 10
- Purine and Pyrimidine Biosynthesis: 26, 21
- Tyrosine, Tryptophan, and Phenylalanine Metabolism: 24, 24
- Lipopolysaccharide Biosynthesis / Recycling: 22, 23
- Threonine and Lysine Metabolism: 19, 25
- Glycolysis / Gluconeogenesis: 18, 32
- Glycine and Serine Metabolism: 18, 20
- Valine, leucine, and isoleucine metabolism: 16, 16
- Nitrogen metabolism: 14, 8
- Methionine Metabolism: 14, 10
- Citric Acid Cycle: 12, 21
- Cysteine Metabolism: 12, 20
- Pentose phosphate pathway: 12, 14
- Nucleotide Metabolism: 9, 9
- Pyruvate metabolism: 9, 34
- Methylglyoxal Metabolism: 9, 13
- Alanine and Aspartate Metabolism: 8, 12
- Histidine metabolism: 8, 9
- Metabolite Repair: 8, 2
- Anaplerotic Reactions: 7, 10
- Folate Metabolism: 7, 8
- Cofactor and Prosthetic Group Metabolism: 5, 7
- Glyoxylate Metabolism: 5, 4
- Murein Recycling: 5, 5
- Glutamate metabolism: 4, 6
- Purine metabolism: 3, 2
- Amino Acid Metabolism: 2, 2
- Carbohydrates and related molecules: 2, 3
- Alternate Carbon: 2, 1
- Inorganic polyphosphates metabolism: 1, 3
- Vitamins & Cofactor Biosynthesis: 1, 1
- Nicotinate and nicotinamide metabolism: 1, 2
- Cell Wall/Membrane/Envelope Metabolism: 1, 1
- Folate biosynthesis: 1, 1
- Nucleotides and nucleic acids: 1, 0
- Carbohydrate Metabolism: 1, 1
- Pyrimidine metabolism: 1, 2
- Galactose metabolism: 1, 1
- Amino acids and related molecules: 1, 1
- ROS Detoxification: 1, 2
- Biomass and maintenance functions: 1, 0
- Glutathione metabolism: 1, 1
- Glycine, serine and threonine metabolism: 1, 1
- Alternate Carbon and Nitrogen source, Amines and Polyamines Metabolism: 1, 1
- Other Amino Acid Metabolism: 1, 1
- Benzoate degradation: 1, 1

Biomass reaction Biomass reaction: 0.000223 (6R)-10-formyltetrahydrofolate(2-) [cytosol] + 2.6e-05 di-mu-sulfido-diiron(2+) [cytosol] + 0.000223 3-(all-trans-octaprenyl)benzene-1,2-diol [cytosol] + 0.00026 tetra-mu3-sulfido-tetrairon(2+) [cytosol] + 0.513689 L-alanine [cytosol] + 0.000223 (S)-S-adenosyl-L-methionine [cytosol] + 0.295792 L-argininium(1+) [cytosol] + 0.241055 L-asparagine [cytosol] + 0.241055 L-aspartate(1-) [cytosol] + 75.5522 ATP(4-) [cytosol] + 2e-06 biotinate [cytosol] + 0.005205 calcium(2+) [cytosol] + 0.005205 chloride [cytosol] + 0.000576 coenzyme A(4-) [cytosol] + 2.5e-05 cobalt(2+) [cytosol] + 0.133508 CTP(4-) [cytosol] + 0.000709 copper(2+) [cytosol] + 0.09158 L-cysteine zwitterion [cytosol] + 0.026166 dATP(4-) [cytosol] + 0.027017 dCTP(4-) [cytosol] + 0.027017 dGTP(4-) [cytosol] + 0.026166 dTTP(4-) [cytosol] + 0.000223 Flavin adenine dinucleotide oxidized [cytosol] + 0.006715 iron(2+) [cytosol] + 0.007808 iron(3+) [cytosol] + 0.26316 L-glutamine [cytosol] + 0.26316 L-glutamate(1-) [cytosol] + 0.612638 glycine [cytosol] + 0.215096 GTP(4-) [cytosol] + 70.0288 water [cytosol] + 0.094738 L-histidine zwitterion [cytosol] + 0.290529 L-isoleucine zwitterion [cytosol] + 0.195193 potassium(1+) [cytosol] + 0.019456 (KDO)2-lipid IVA(6-) [extracellular space] + 0.450531 L-leucine zwitterion [cytosol] + 0.343161 L-lysinium(1+) [cytosol] + 0.153686 L-methionine [cytosol] + 0.008675 magnesium(2+) [cytosol] + 0.000223 (6R)-5,10-methylenetetrahydrofolate(2-) [cytosol] + 0.000691 manganese(2+) [cytosol] + 7e-06 molybdate [cytosol] + 0.013894 Two disacharide linked murein units, pentapeptide crosslinked tetrapeptide (A2pm->D-ala) (middle of chain) [periplasm] + 0.001831 NAD(1-) [cytosol] + 0.000447 NADP(3-) [cytosol] + 0.013013 ammonium [cytosol] + 0.000323 nickel(2+) [cytosol] + 0.063814 1,2-dihexadecanoyl-sn-glycero-3-phosphoethanolamine zwitterion [periplasm] + 0.075214 Phosphatidylethanolamine (dihexadec-9enoyl, n-C16:1) [periplasm] + 0.185265 L-phenylalanine zwitterion [cytosol] + 0.000223 ferroheme b(2-) [cytosol] + 0.221055 L-proline [cytosol] + 0.000223 pyridoxal 5'-phosphate(2-) [cytosol] + 0.000223 riboflavin [cytosol] + 0.215792 L-serine [cytosol] + 0.000223 siroheme(8-) [cytosol] + 0.004338 sulfate [cytosol] + 9.8e-05 succinyl-CoA(5-) [cytosol] + 0.000223 (6S)-5,6,7,8-tetrahydrofolate(2-) [cytosol] + 0.000223 thiamine(1+) diphosphate(3-) [cytosol] + 0.253687 L-threonine zwitterion [cytosol] + 0.056843 L-tryptophan zwitterion [cytosol] + 0.137896 L-tyrosine [cytosol] + 5.5e-05 ditrans,polycis-undecaprenyl diphosphate(3-) [cytosol] + 0.144104 UTP(4-) [cytosol] + 0.423162 L-valine zwitterion [cytosol] + 0.000341 zinc(2+) [cytosol] => 75.3772 ADP(3-) [cytosol] + 75.3772 hydron [cytosol] + 75.3732 hydrogenphosphate [cytosol] + 0.773903 diphosphate(3-) [cytosol]

Biomass reaction Biomass reaction: 0.000223 (6R)-10-formyltetrahydrofolate(2-) [cytosol] + 0.000223 2-demethylmenaquinol-8 [cytosol] + 2.5e-05 di-mu-sulfido-diiron(2+) [cytosol] + 0.000248 tetra-mu3-sulfido-tetrairon(2+) [cytosol] + 0.000223 5-Methyltetrahydrofolate [cytosol] + 0.000279 acetyl-CoA(4-) [cytosol] + 0.000223 cobamamide [cytosol] + 0.499149 L-alanine [cytosol] + 0.000223 (S)-S-adenosyl-L-methionine [cytosol] + 0.28742 L-argininium(1+) [cytosol] + 0.234232 L-asparagine [cytosol] + 0.234232 L-aspartate(1-) [cytosol] + 75.5522 ATP(4-) [cytosol] + 2e-06 biotinate [cytosol] + 0.004952 calcium(2+) [cytosol] + 0.000223 chorismate(2-) [cytosol] + 0.004952 chloride [cytosol] + 0.002944 Cardiolipin (tetrahexadecanoyl, n-C16:0) [periplasm] + 0.00229 Cardiolipin (tetrahexadec-9-enoyl, n-C16:1) [periplasm] + 0.00118 Cardiolipin (tetraoctadec-11-enoyl, n-C18:1) [periplasm] + 0.000168 coenzyme A(4-) [cytosol] + 2.4e-05 cobalt(2+) [cytosol] + 0.008151 Core oligosaccharide lipid A [extracellular space] + 0.129799 CTP(4-) [cytosol] + 0.000674 copper(2+) [cytosol] + 0.088988 L-cysteine zwitterion [cytosol] + 0.024805 dATP(4-) [cytosol] + 0.025612 dCTP(4-) [cytosol] + 0.025612 dGTP(4-) [cytosol] + 0.024805 dTTP(4-) [cytosol] + 0.000223 enterobactin [cytosol] + 0.000223 Flavin adenine dinucleotide oxidized [cytosol] + 0.006388 iron(2+) [cytosol] + 0.007428 iron(3+) [cytosol] + 0.255712 L-glutamine [cytosol] + 0.255712 L-glutamate(1-) [cytosol] + 0.595297 glycine [cytosol] + 0.154187 Glycogen [cytosol] + 0.000223 glutathionate(1-) [cytosol] + 0.209121 GTP(4-) [cytosol] + 70.0288 water [cytosol] + 0.000223 ferroheme o(2-) [cytosol] + 0.092056 L-histidine zwitterion [cytosol] + 0.282306 L-isoleucine zwitterion [cytosol] + 0.18569 potassium(1+) [cytosol] + 0.437778 L-leucine zwitterion [cytosol] + 3e-06 Lipoate (protein bound) [cytosol] + 0.333448 L-lysinium(1+) [cytosol] + 3.1e-05 malonyl-CoA(5-) [cytosol] + 0.149336 L-methionine [cytosol] + 0.008253 magnesium(2+) [cytosol] + 0.000223 (6R)-5,10-methylenetetrahydrofolate(2-) [cytosol] + 0.000658 manganese(2+) [cytosol] + 7e-06 molybdate [cytosol] + 7e-06 Molybdopterin cytosine dinucleotide [cytosol] + 7e-06 Molybdopterin guanine dinucleotide [cytosol] + 0.000223 menaquinol-8 [cytosol] + 0.001345 Two linked disacharide tripeptide murein units (uncrosslinked, middle of chain) [periplasm] + 0.000605 Two disacharide linked murein units, tripeptide crosslinked tetrapeptide (A2pm->D-ala) (middle of chain) [periplasm] + 0.005381 Two linked disacharide tetrapeptide murein units (uncrosslinked, middle of chain) [periplasm] + 0.005448 Two disacharide linked murein units, tetrapeptide corsslinked tetrapeptide (A2pm->D-ala) (middle of chain) [periplasm] + 0.000673 Three disacharide linked murein units (tetrapeptide crosslinked tetrapeptide (A2pm->D-ala) & tetrapeptide corsslinked tetrapeptide (A2pm->D-ala)) (middle of chain) [periplasm] + 0.001787 NAD(1-) [cytosol] + 4.5e-05 NADH(2-) [cytosol] + 0.000112 NADP(3-) [cytosol] + 0.000335 NADPH(4-) [cytosol] + 0.012379 ammonium [cytosol] + 0.000307 nickel(2+) [cytosol] + 0.044164 1,2-dihexadecanoyl-sn-glycero-3-phosphoethanolamine zwitterion [periplasm] + 0.03435 Phosphatidylethanolamine (dihexadec-9enoyl, n-C16:1) [periplasm] + 0.017704 Phosphatidylethanolamine (dioctadec-11-enoyl, n-C18:1) [periplasm] + 0.010599 Phosphatidylglycerol (dihexadecanoyl, n-C16:0) [periplasm] + 0.008244 Phosphatidylglycerol (dihexadec-9-enoyl, n-C16:1) [periplasm] + 0.004249 Phosphatidylglycerol (dioctadec-11-enoyl, n-C18:1) [periplasm] + 0.180021 L-phenylalanine zwitterion [cytosol] + 0.000223 ferroheme b(2-) [cytosol] + 0.214798 L-proline [cytosol] + 0.03327 1,4-butanediammonium [cytosol] + 0.000223 pyridoxal 5'-phosphate(2-) [cytosol] + 0.000223 ubiquinol-8 [cytosol] + 0.000223 riboflavin [cytosol] + 0.209684 L-serine [cytosol] + 0.000223 siroheme(8-) [cytosol] + 0.004126 sulfate [cytosol] + 0.006744 spermidine(3+) [cytosol] + 9.8e-05 succinyl-CoA(5-) [cytosol] + 0.000223 (6S)-5,6,7,8-tetrahydrofolate(2-) [cytosol] + 0.000223 thiamine(1+) diphosphate(3-) [cytosol] + 0.246506 L-threonine zwitterion [cytosol] + 0.055234 L-tryptophan zwitterion [cytosol] + 0.133993 L-tyrosine [cytosol] + 5.5e-05 ditrans,polycis-undecaprenyl diphosphate(3-) [cytosol] + 0.140101 UTP(4-) [cytosol] + 0.411184 L-valine zwitterion [cytosol] + 0.000324 zinc(2+) [cytosol] => 75.3772 ADP(3-) [cytosol] + 75.3772 hydron [cytosol] + 75.3732 hydrogenphosphate [cytosol] + 0.749831 diphosphate(3-) [cytosol]